One subsystem of AGORA2 Aeromonas veronii AMC34, a genome-scale metabolic model of Aeromonas veronii AMC34, version 2.01: 12 reactions and 18 genes.

1. Adenosine phosphosulfate reductase (Menaquinol), EC 1.8.4.8
   Menaquinol 8 + Phosphoadenosine phosphosulfate → 2 H+ + Menaquinone 8 + adenosine 3,5-bismonophosphate(4-) + Sulfite  (cytosol)
   Genes: 1073383.3.4014_12.peg

2. sulfite reductase (NADPH2), EC 1.8.1.2
   5 H+ + 3 NADPH + Sulfite → 3 H2O + Hydrogen sulfide + 3 NADP+  (cytosol)
   Genes: 1073383.3.4012_15.peg or 1073383.3.4013_14.peg

3. Thiosulfate thiol sulfurtransferase
   2 Reduced glutathione + thiosulfate(2-) ⇌ Oxidized glutathione + Hydrogen sulfide + Sulfite  (cytosol)
   Genes: WP_005342476.1 or WP_041234226.1
   MetaNetX MNXR84885

4. Thiosulfate Sulfurtransferase, EC 2.8.1.1
   hydrogen cyanide + thiosulfate(2-) ⇌ H+ + Sulfite + thiocyanate  (cytosol)
   Genes: HMPREF1168_RS04600
   MetaNetX MNXR68599

5. thiocyanate aminohydrolase
   H2O + 2 H+ + thiocyanate ⇌ Carbonyl sulfide + Ammonium  (cytosol)
   Genes: HMPREF1168_RS16815

6. thiol-containing-reductant:hydroperoxide oxidoreductase
   2 Aryl thiol + Hydroperoxide ⇌ H2O + alcohol + Oxidized thiol-containing reductant (R-S-S-R)  (cytosol)
   Genes: WP_005344674.1 or WP_005341121.1 or WP_005343918.1

7. 2-mercaptoethanesulfonate,acetoacetate:NADP+ oxidoreductase
   Acetoacetate + Coenzyme M + NADP+ ⇌ CO2 + NADPH + 2-(2-Oxopropylthio)ethanesulfonate  (cytosol)
   Genes: WP_005346409.1

8. S-Methyl-3-phospho-1-thio-D-glycerate phosphohydrolase
   H2O + S-Methyl-3-phospho-1-thio-D-glycerate ⇌ H+ + S-Methyl-1-thio-D-glycerate + phosphate  (cytosol)
   Genes: HMPREF1168_RS19545

9. Sulfoacetaldehyde acetyltransferase, EC 2.3.3.15
   phosphate + Sulfoacetaldehyde → Acetyl phosphate + H+ + Sulfite  (cytosol)
   Genes: HMPREF1168_RS14230

10. Sulfate adenyltransferase, EC 2.7.7.4
   ATP + GTP + H2O + sulfate → 5-adenylyl sulfate(2-) + GDP + phosphate + Diphosphate  (cytosol)
   Genes: HMPREF1168_RS07570 and (WP_005343237.1 or HMPREF1168_RS07565)
   MetaNetX MNXR69878

11. AMP,sulfite:thioredoxin-disulfide oxidoreductase(adenosine-5-phosphosulfate-forming), EC 1.8.4.10
   H2O + Phosphoadenosine phosphosulfate + Reduced thioredoxin → AMP + 2 H+ + phosphate + Sulfite + Oxidized thioredoxin  (cytosol)
   Genes: unknown gene and HMPREF1168_RS20040
   MetaNetX MNXR81713

12. Thioredoxin reductase (EC 1.8.1.9)
   H+ + NADPH + Oxidized thioredoxin ⇌ NADP+ + Reduced thioredoxin  (cytosol)
   Genes: HMPREF1168_RS16005
   MetaNetX MNXR84310

Subsystem: Sulfur metabolism